One subsystem of AGORA2 Salmonella enterica subsp enterica serovar Agona str 38 O 03, a genome-scale metabolic model of Salmonella enterica subsp enterica serovar Agona str 38 O 03, version 2.01: 42 reactions and 64 genes.

1. 1-Pyrroline-4-hydroxy-2-carboxylate aminohydrolase (decyclizing), EC 3.5.4.22
   1-Pyrroline-4-hydroxy-2-carboxylate + H2O + H+ <-> 2,5-Dioxopentanoate + Ammonium  (cytosol)
   Genes: SA38_RS19245
   MetaNetX MNXR93752

2. 5-deoxyadenosine nuclosidase
   5-Deoxyadenosine + H2O -> 5-deoxyribose + Adenine  (cytosol)

3. acetylornithine transaminase, EC 2.6.1.11
   N(2)-acetyl-L-ornithine + 2-Oxoglutarate <-> 2-acetamido-5-oxopentanoate + L-glutamate  (cytosol)
   Genes: 1265621.3.3520_7.peg
   MetaNetX MNXR30610

4. glutamate 5-kinase, EC 2.7.2.11
   ATP + L-glutamate -> ADP + L-Glutamate 5-phosphate  (cytosol)
   Genes: 1265621.3.4407.peg
   MetaNetX MNXR32778

5. Glutamate-5-semialdehyde dehydrogenase, reversible, EC 1.2.1.41
   L-Glutamate 5-phosphate + H+ + NADPH <-> L-Glutamate 5-semialdehyde + NADP+ + phosphate  (cytosol)
   Genes: SA38_RS26940
   MetaNetX MNXR2454

6. ornithine transacetylase, EC 2.3.1.35
   N(2)-acetyl-L-ornithine + L-glutamate <-> N-acetyl-L-glutamate(2-) + Ornithine  (cytosol)
   Genes: 1265621.3.3519.peg
   MetaNetX MNXR32051

7. acetylglutamate kinase, EC 2.7.2.8
   N-acetyl-L-glutamate(2-) + ATP -> N-acetyl-L-gamma-glutamyl phosphate(3-) + ADP  (cytosol)
   Genes: (WP_001068660.1 or SA38_RS22950) or (SA38_RS22950 or WP_001068660.1)
   MetaNetX MNXR382

8. L-Arginine:glycine amidinotransferase
   4-Aminobutanoate + L-arginine <-> 4-Guanidinobutanoate + Ornithine  (cytosol)
   Genes: WP_000130175.1 or SA38_RS22920 or SA38_RS23540 or SA38_RS25400

9. 4-Guanidinobutanoate amidinohydrolase
   4-Guanidinobutanoate + H2O <-> 4-Aminobutanoate + Urea  (cytosol)
   Genes: SA38_RS12310 or WP_001180680.1

10. Adenosylmethionine Decarboxylase, EC 4.1.1.50
   S-Adenosyl-L-methionine + H+ -> S-Adenosylmethioninamine + CO2  (cytosol)
   Genes: SA38_RS20160
   Rhea 15984; KEGG R00178; MetaNetX MNXR95455

11. allophanate hydrolase, EC 3.5.1.54
   Allophanate + H2O + 3 H+ -> 2 CO2 + 2 Ammonium  (cytosol)
   Genes: SA38_RS18695 and SA38_RS18700
   MetaNetX MNXR81667

12. amidase, EC 3.5.1.4
   4-Guanidinobutanamide + H2O -> 4-Guanidinobutanoate + Ammonium  (cytosol)
   Genes: SA38_RS26870
   MetaNetX MNXR81677

13. amidase, EC 3.5.1.4
   H2O + 2-Phenylacetamide -> Ammonium + phenylacetate  (cytosol)
   Genes: SA38_RS26870
   MetaNetX MNXR81678

14. amidase, EC 3.5.1.4
   Acetamide + H2O -> Acetate + Ammonium  (cytosol)
   Genes: SA38_RS26870
   MetaNetX MNXR81680

15. amidase, EC 3.5.1.4
   Acrylamide + H2O -> acrylate + Ammonium  (cytosol)
   Genes: SA38_RS26870
   MetaNetX MNXR81681

16. Arginine deiminase, EC 3.5.3.6
   L-arginine + H2O -> L-citrulline + Ammonium  (cytosol)
   Genes: (WP_000410847.1 or SA38_RS20970) or (SA38_RS20970 or WP_000410847.1)
   MetaNetX MNXR81722

17. arginine decarboxylase, EC 4.1.1.19
   L-arginine + H+ -> agmatinium(2+) + CO2  (cytosol)
   Genes: SA38_RS13735 or SA38_RS09895 or (WP_001278580.1 or WP_000978690.1)
   MetaNetX MNXR778

18. agmatinase, EC 3.5.3.11
   agmatinium(2+) + H2O -> Putrescine + Urea  (cytosol)
   Genes: SA38_RS09850 or WP_000105550.1
   MetaNetX MNXR558

19. Spermidine:putrescine 4-aminobutyltransferase
   Putrescine + Spermidine <-> trimethylenediaminium + Homospermidine  (cytosol)
   Genes: SA38_RS22870 or WP_000197213.1

20. Putrescine:putrescine 4-aminobutyltransferase (ammonia-forming)
   2 Putrescine <-> Homospermidine + Ammonium  (cytosol)
   Genes: SA38_RS22870 or WP_000197213.1

21. Putrescine Transaminase, EC 2.6.1.29
   2-Oxoglutarate + Putrescine -> 4-Aminobutanal + L-glutamate  (cytosol)
   Genes: SA38_RS12855 or WP_000581214.1
   MetaNetX MNXR32288

22. Arginine racemase
   L-arginine <-> D-arginine  (cytosol)
   Genes: SA38_RS21580 or SA38_RS08005

23. Arginine succinyltransferase, EC 2.3.1.109
   L-arginine + Succinyl-CoA -> CoA + H+ + N2-Succinyl-L-arginine  (cytosol)
   Genes: SA38_RS06760
   MetaNetX MNXR879

24. Succinylarginine dihydrolase, EC 2.6.1.69
   2 H2O + 2 H+ + N2-Succinyl-L-arginine -> CO2 + 2 Ammonium + N2-Succinyl-L-ornithine  (cytosol)
   Genes: (WP_000123949.1 or SA38_RS26145) or (WP_000410847.1 or SA38_RS20970)
   MetaNetX MNXR84149

25. Succinylornithine transaminase, EC 2.6.1.81
   2-Oxoglutarate + N2-Succinyl-L-ornithine -> L-glutamate + N2-Succinyl-L-glutamate 5-semialdehyde  (cytosol)
   Genes: SA38_RS26135
   MetaNetX MNXR32423

26. Succinylglutamic semialdehyde dehydrogenase, EC 1.2.1.71
   H2O + NAD+ + N2-Succinyl-L-glutamate 5-semialdehyde -> 2 H+ + NADH + N2-Succinyl-L-glutamate  (cytosol)
   Genes: SA38_RS26140
   MetaNetX MNXR4831

27. Succinylglutamate desuccinylase, EC 3.5.1.96
   H2O + N2-Succinyl-L-glutamate -> L-glutamate + Succinate  (cytosol)
   Genes: (WP_000368450.1 or SA38_RS26150) or (SA38_RS26150 or WP_000368450.1)
   MetaNetX MNXR32394

28. Carbamate kinase, EC 2.7.2.2
   ATP + CO2 + Ammonium <-> ADP + Carbamoyl phosphate + 2 H+  (cytosol)
   Genes: WP_000855343.1 or SA38_RS19800 or SA38_RS20975 or WP_000428749.1
   MetaNetX MNXR81878

29. N-acetylornithine carbamoyltransferase, EC 2.1.3.9
   N(2)-acetyl-L-ornithine + Carbamoyl phosphate -> N-Acetyl-L-citrulline + phosphate  (cytosol)
   Genes: WP_000087326.1 or SA38_RS09840 or SA38_RS25405 or WP_000098645.1 or WP_000593034.1
   MetaNetX MNXR8742

30. Creatinine iminohydrolase
   creatinine + H2O + H+ <-> N-Methylhydantoin + Ammonium  (cytosol)
   Genes: SA38_RS15710 or WP_001176284.1

31. L-Erythro-4-Hydroxyglutamate:2-Oxoglutarate Aminotransferase, EC 2.6.1.1
   2-Oxoglutarate + erythro-4-hydroxy-L-glutamate(1-) -> 4-hydroxy-2-oxoglutarate(2-) + L-glutamate  (cytosol)
   Genes: SA38_RS14430 or WP_000462653.1
   MetaNetX MNXR33771

32. 2-dehydro-3-deoxy-phosphogluconate aldolase, EC 4.1.2.14
   4-hydroxy-2-oxoglutarate(2-) <-> glyoxylate + Pyruvate  (cytosol)
   Genes: (SA38_RS16910 and (SA38_RS16910 or SA38_RS24115 or SA38_RS21070)) or (SA38_RS16910 or SA38_RS24115 or SA38_RS21070)
   MetaNetX MNXR1487

33. gamma-glutamyl-gamma aminobutyric acid dehydrogenase, EC 1.2.1.-
   gamma-glutamyl-gamma-butyraldehyde + H2O + NADP+ <-> gamma-glutamyl-gamma aminobutyric acid + 2 H+ + NADPH  (cytosol)
   Genes: SA38_RS13165 or WP_000799940.1 or WP_001289141.1
   MetaNetX MNXR2598

34. Gamma-glutamyl-gamma aminobutyric acid dehydrogenase, NAD, EC 1.2.1.-
   gamma-glutamyl-gamma-butyraldehyde + H2O + NAD+ <-> gamma-glutamyl-gamma aminobutyric acid + 2 H+ + NADH  (cytosol)
   Genes: SA38_RS13165 or WP_000799940.1 or WP_001289141.1
   MetaNetX MNXR85589

35. S-Adenosyl-L-methionine:[myelin-basic-protein]-arginine N-omega methyltransferase
   S-Adenosyl-L-methionine + [Myeline basic protein] L-arginine <-> S-Adenosyl-L-homocysteine + H+ + [Myeline basic protein] N(omega)-methyl-L-arginine  (cytosol)
   Genes: WP_000095952.1

36. methylthioadenosine nucleosidase, EC 3.2.2.16
   5-Methylthioadenosine + H2O -> 5-Methylthio-D-ribose + Adenine  (cytosol)
   Genes: SA38_RS27605 and SA38_RS27605
   MetaNetX MNXR3638

37. L-ProlineNADP+ 5-oxidoreductase, EC 1.5.1.2
   NADP+ + L-proline <-> 1-Pyrroline-5-carboxylate + 2 H+ + NADPH  (cytosol)
   Genes: SA38_RS19105 or WP_000412193.1
   MetaNetX MNXR7299

38. L-ProlineNAD+ 5-Oxidoreductase, EC 1.5.1.2, 1.5.99.8
   NAD+ + L-proline -> 1-Pyrroline-5-carboxylate + 2 H+ + NADH  (cytosol)
   Genes: SA38_RS19105 or WP_000412193.1
   Rhea 14108; KEGG R01248; MetaNetX MNXR102303

39. Proline Dehydrogenase, EC 1.5.-.-, 1.5.99.8
   FAD + L-proline -> 1-Pyrroline-5-carboxylate + FADH2 + H+  (cytosol)
   Genes: SA38_RS17240
   KEGG R10507; MetaNetX MNXR103187

40. Proline dehydrogenase (trans-4-Hydroxy-L-proline), EC 1.5.99.8
   trans-4-hydroxy-L-proline + FAD <-> L-1-Pyrroline-3-hydroxy-5-carboxylate + FADH2 + H+  (cytosol)
   Genes: SA38_RS17240
   MetaNetX MNXR85051

41. Glutathionylspermidine amidase, EC 3.5.1.78
   Glutathionylspermidine + H2O -> Reduced glutathione + Spermidine  (cytosol)
   Genes: SA38_RS27015
   MetaNetX MNXR2822

42. Glutathionylspermidine synthetase, EC 6.3.1.8
   ATP + Reduced glutathione + Spermidine -> ADP + Glutathionylspermidine + H+ + phosphate  (cytosol)
   Genes: SA38_RS27015 or WP_000442833.1
   MetaNetX MNXR2823

Subsystem: Arginine and proline metabolism